One subsystem of The Consensus Genome-Scale Metabolic Model of Yeast (hongzhonglu/digital_cell_course), a genome-scale metabolic model of Saccharomyces cerevisiae S288C: 4 reactions and 5 genes.

reaction | equation | compartment | EC | gene rule | PMID
GPI-anchor assembly, step 6 | 6-O-[alpha-D-mannosyl-(1->4)-alpha-D-glucosaminyl]-O-acyl-1-phosphatidyl-1D-myo-inositol + phosphatidylethanolamine backbone <=> 6-O-{2-O-[(2-aminoethyl)phosphoryl]-alpha-D-mannosyl-(1->4)-alpha-D-glucosaminyl}-O-acyl-1-phosphatidyl-1D-myo-inositol | endoplasmic reticulum | 2.-.-.- | MCD4 | 11102867
GPI-anchor assembly, step 7 | 6-O-{2-O-[(2-aminoethyl)phosphoryl]-alpha-D-mannosyl-(1->4)-alpha-D-glucosaminyl}-O-acyl-1-phosphatidyl-1D-myo-inositol + dolichyl D-mannosyl phosphate <=> 6-O-{alpha-D-mannosyl-(1->6)-2-O-[(2-aminoethyl)phosphoryl]-alpha-D-mannosyl-(1->4)-alpha-D-glucosaminyl}-O-acyl-1-phosphatidyl-1D-myo-inositol + dolichyl phosphate | endoplasmic reticulum | 2.4.1.- | GPI18 | 15623507
GPI-anchor assembly, step 8 | 6-O-{alpha-D-mannosyl-(1->6)-2-O-[(2-aminoethyl)phosphoryl]-alpha-D-mannosyl-(1->4)-alpha-D-glucosaminyl}-O-acyl-1-phosphatidyl-1D-myo-inositol + dolichyl D-mannosyl phosphate <=> 6-O-{alpha-D-mannosyl-(1->2)-alpha-D-mannosyl-(1->6)-2-O-[(2-aminoethyl)phosphoryl]-alpha-D-mannosyl-(1->4)-alpha-D-glucosaminyl}-O-acyl-1-phosphatidyl-1D-myo-inositol | endoplasmic reticulum | 2.4.1.- | GPI10 | 11102867
GPI-anchor assembly, step 9 | 6-O-{alpha-D-mannosyl-(1->2)-alpha-D-mannosyl-(1->6)-2-O-[(2-aminoethyl)phosphoryl]-alpha-D-mannosyl-(1->4)-alpha-D-glucosaminyl}-O-acyl-1-phosphatidyl-1D-myo-inositol + phosphatidylethanolamine backbone <=> 6-[6-(2-aminoethylphosphoryl)-alpha-mannosyl-(1->6)-2-(2-aminoethylphosphoryl)-alpha-mannosyl-(1->6)-alpha-2-(2-aminoethylphosphoryl)mannosyl-(1->4)-alpha-glucosaminyl]-O-acyl-1-phosphatidyl-1D-myo-inositol + diglyceride backbone | endoplasmic reticulum | 2.-.-.- | GPI11 or GPI13 | 10793139

Genes: MCD4, GPI18, GPI10, GPI11, GPI13

Subsystem: Glycosylphosphatidylinositol (gpi)-anchor biosynthesis